Glutathione metabolism in Helicobacter pylori oki422
Subsystem of 1382924.3 (emmamglass/PATHGENN), a genome-scale metabolic model of Helicobacter pylori oki422. It holds 9 reactions and 5 genes.
The model file names no subsystems; reactions are grouped by the subsystem or pathway that their identifiers have in BiGG, VMH, KEGG or MetaCyc, so a group may be only a fragment of its pathway.
Identifiers like hpyc:HPOKI112_02860 are KEGG genes, often of other species, which seem to stand in for this genome's matching genes.

reaction | equation | compartment | EC | gene rule | PMID
S-adenosylmethioninamine:cadaverine 3-aminopropyltransferase | Cadaverine + S-Adenosylmethioninamine ⇌ Aminopropylcadaverine + H+ + 5-Methylthioadenosine | cytosol | 2.5.1.16 | hpyc:HPOKI112_02860 | -
Isocitrate Dehydrogenase (Nadp+) | NADP + Isocitrate → NADPH + CO2 + 2-Oxoglutarate | cytosol | 1.1.1.42 | hpyf:HPOKI422_00170 | -
(5-Glutamyl)-peptide:amino-acid 5-glutamyltransferase | R-S-Glutathione + H2O ⇌ R-S-Cysteinylglycine + L-Glutamate | cytosol | 2.3.2.2 | hpyb:HPOKI102_05895 | -
Glutathione Gamma-Glutamylaminopeptidase | H2O + GSH ⇌ L-Glutamate + Cys-Gly | cytosol | 2.3.2.2, 3.4.19.13 | hpyb:HPOKI102_05895 | -
L-cysteinylglycine dipeptidase | Cys-Gly + H2O ⇌ Glycine + L-Cysteine | cytosol | 3.4.11.1, 3.4.11.2, 3.4.11.23 | hpyc:HPOKI112_04195 | -
Cytosol Aminopeptidase | R-S-Cysteinylglycine + H2O ⇌ R-S-Alanine + Glycine | cytosol | 3.4.11.1, 3.4.11.2, 3.4.11.23 | hpyc:HPOKI112_04195 | -
Glutathione:L-Amino-Acid 5-Glutamyltransferase | L-Amino acid + GSH ⇌ (5-L-Glutamyl)-L-amino acid + Cys-Gly | cytosol | 2.3.2.2 | hpyb:HPOKI102_05895 | -
gamma-L-Glutamyl-L-cysteinyl-glycine:spermidine ligase (ADP-forming) | ATP + GSH + Spermidine → Glutathionylspermidine + ADP + Phosphate + H+ | cytosol | 6.3.1.8, 6.3.1.9 | zal:AZF00_15680 | -
gamma-L-Glutamyl-L-cysteinyl-glycine:spermidine amidase | H2O + Glutathionylspermidine ⇌ GSH + Spermidine | cytosol | 3.5.1.-, 3.5.1.78 | zal:AZF00_15680 | -